Model Exported from COBRA Toolbox (emilpaulitz/PCM): MetaCyc:mevalonate pathway I (eukaryotes and bacteria)
Organism: an organism or community that the file does not name
3 reactions and 9 genes.

1. isopentenyl-diphosphate Delta3-Delta2-isomerase, EC 5.3.3.2
   [PR0101] Isopentenyl_diphosphate ⇌ Dimethylallyl_diphosphate  (chloroplast)
   Genes: LOC117912728 or lcl_NC_048434.1_prot_XP_034683310.1_1341

2. acetyl-CoA:acetyl-CoA C-acetyltransferase, EC 2.3.1.16, 2.3.1.9
   2 [FA0705] CoA 2:0 [Acetyl coenzyme A] + 4 H+, proton ⇌ CoA + Acetoacetyl-CoA  (chloroplast)
   Genes: lcl_NC_048440.1_prot_XP_034697733.1_1411 or lcl_NC_048440.1_prot_XP_034697734.1_1410 or lcl_NC_048442.1_prot_XP_034702293.1_826 or lcl_NC_048442.1_prot_XP_034702294.1_827
   Note: Evidence and GPR from Uniprot or BRENDA

3. acetyl-CoA:acetoacetyl-CoA C-acetyltransferase (thioester-hydrolysing, carboxymethyl-forming), EC 2.3.3.10
   H2O, water + [FA0705] CoA 2:0 [Acetyl coenzyme A] + Acetoacetyl-CoA → CoA + (S)-3-Hydroxy-3-methylglutaryl-CoA  (chloroplast)
   Genes: Potri.003G120300 or Potri.001G111700 or Potri.003G120400
   Note: Evidence and GPR from Uniprot or BRENDA